One subsystem of Path2Models BMID000000140431, a genome-scale metabolic model of Hydrogenobaculum sp. SN: 11 reactions and 6 genes.
The model assigns no subsystems; reactions are grouped by the KEGG pathway of their KEGG reaction, so a group may be only a fragment of its pathway. Arrows are two-way because the pipeline did not curate directions.

1. L-aspartate:oxygen oxidoreductase, EC 1.4.3.16
   H(+) + hydrogen peroxide + Iminoaspartate <=> dioxygen + L-aspartate(1-)  (intracellular)
   Genes: HydSN_0596
   KEGG R00481

2. L-aspartate:NADP+ oxidoreductase (deaminating), EC 1.4.1.21
   H(+) + H(+) + Iminoaspartate + NADPH <=> L-aspartate(1-) + NADP(+)  (intracellular)
   Genes: HydSN_0596
   KEGG R07407

3. L-aspartate:NAD+ oxidoreductase (deaminating), EC 1.4.1.21
   H(+) + H(+) + NADH(2-) + Iminoaspartate <=> L-aspartate(1-) + NAD(+)  (intracellular)
   Genes: HydSN_0596
   KEGG R07410

4. Deamido-NAD+:L-glutamine amido-ligase (AMP-forming), EC 6.3.1.5, 6.3.5.1
   H2O + ATP + deamido-NAD(2-) + L-glutamine zwitterion <=> H(+) + diphosphate(3-) + AMP + NAD(+) + L-glutamate  (intracellular)
   Genes: HydSN_1427
   KEGG R00257

5. ATP:nicotinamide-nucleotide adenylyltransferase, EC 2.7.7.1, 2.7.7.18
   H(+) + ATP + beta-nicotinamide D-ribonucleotide <=> diphosphate(3-) + NAD(+)  (intracellular)
   Genes: HydSN_0420
   KEGG R00137

6. ATP:NAD+ 2'-phosphotransferase, EC 2.7.1.23
   H(+) + NADP(+) + ADP <=> ATP + NAD(+)  (intracellular)
   Genes: HydSN_1411
   KEGG R00104

7. deamido-NAD+:ammonia ligase (AMP-forming), EC 6.3.1.5, 6.3.5.1
   H(+) + diphosphate(3-) + AMP + NAD(+) <=> NH4(+) + ATP + deamido-NAD(2-)  (intracellular)
   Genes: HydSN_1427
   KEGG R00189

8. ATP:nicotinamide-nucleotide adenylyltransferase, EC 2.7.7.1, 2.7.7.18
   H(+) + nicotinate beta-D-ribonucleotide + ATP <=> diphosphate(3-) + deamido-NAD(2-)  (intracellular)
   Genes: HydSN_0420
   KEGG R03005

9. Nicotinate-nucleotide:pyrophosphate phosphoribosyltransferase (carboxylating), EC 2.4.2.19
   2 H(+) + 5-phosphoribosyl diphosphate + quinolinate(2-) <=> diphosphate(3-) + CO(2) + nicotinate beta-D-ribonucleotide  (intracellular)
   Genes: HydSN_1072
   KEGG R03348

10. NADPH:NAD+ oxidoreductase, EC 1.6.1.1, 1.6.1.2
   NADPH + NAD(+) <=> NADH(2-) + NADP(+)  (intracellular)
   Genes: HydSN_1411
   KEGG R00112

11. glycerone phosphate:iminosuccinate alkyltransferase (cyclizing), EC 2.5.1.72
   Iminoaspartate + glycerone phosphate <=> 2 H2O + quinolinate(2-) + phosphate  (intracellular)
   Genes: HydSN_0021
   KEGG R04292

Genes: HydSN_0596, HydSN_0021, HydSN_1072, HydSN_0420, HydSN_1427, HydSN_1411

Subsystem: Nicotinate and nicotinamide metabolism